One subsystem of KBase model GCF_000019665.1, a genome-scale metabolic model of Methylacidiphilum infernorum V4: 3 reactions and 2 genes.
The model file names no subsystems; reactions are grouped by the subsystem or pathway that their identifiers have in BiGG, VMH, KEGG or MetaCyc, so a group may be only a fragment of its pathway.

- L-Aspartate + H+ → CO2 + beta-Alanine in the cytosol. L-aspartate 1-carboxy-lyase (beta-alanine-forming) (EC 4.1.1.11, 4.1.1.15), no gene assigned.
- NADH + 2 H+ + beta-Alanine ⇌ H2O + NAD + 3-Aminopropanal in the cytosol. 3-aminopropanal:NAD+ oxidoreductase (EC 1.2.1.-, 1.2.1.19, 1.2.1.3), encoded by MINF_RS08150.
- ATP + beta-Alanine + Pantoate → PPi + AMP + 2 H+ + PAN in the cytosol. (R)-Pantoate:beta-alanine ligase (AMP-forming) (EC 6.3.2.1), encoded by MINF_RS09260.

Subsystem: beta-Alanine metabolism